Gut microbiome atlas model msp_1107: Exchange and demand reactions
Organism: [Bacteroides] sp. CAG:1060 (metagenomic species pangenome msp_1107)
126 reactions.

Boundary reactions, boundary, both ways: Cl-; Cu2+; Mg; Ca2+; H2O; Fe2+; fe3; L-Alanine; L-Arginine; L-Asparagine; L-Aspartate; L-Cysteine; L-Glutamate; L-Glutamine; L-Histidine; L-Isoleucine; L-Leucine; L-Lysine; L-Methionine; L-Phenylalanine; L-Threonine; L-Tryptophan; L-Tyrosine; L-Valine; Glycine; L-Proline; Mn2+; Co2+; Folate; H+; Zn2+; L-Serine.
Boundary reactions, boundary, closed by default: Sulfate; NH3; Nitrite; O2; H2S; Amylotriose; BIOT; Cytidine; Cytosine; D-Alanine; Deoxyguanosine; Deoxyinosine; Deoxyuridine; D-Serine; Glycerol; GSH; Guanine; Homocysteine; L-Inositol; Ornithine; PPi; XAN; 5'-Deoxyadenosine; Calomide; Carnosine; Cys-Gly; Glycolaldehyde; Maltohexaose; Methanol; N-Acetyl-D-glucosamine; Putrescine; Sorbitol; Spermidine; Taurine; Thiamin; Adenine; Nicotinamide; 4-Hydroxybenzoate; D-Glutamate; Siroheme; Menaquinone 7; 2-Demethylmenaquinone 8; Menaquinone 8; Ubiquinone-8; ABEE; Neu5Ac; Nicotinamide ribonucleotide; 1,2-Diacyl-sn-glycerol dioctadecanoyl; L-Fucose; Arabinan; Amylose; Melitose; H2O2; NO; Sulfite.
Boundary reactions, boundary, leaves the system: Biomass; D-Lactate; Formate; Propionate; CO2; Acetate; Succinate; Acetaldehyde; Acetoacetate; Formaldehyde; Fumarate; indol; Isovaleric acid.
Boundary reactions, boundary, enters the system: Phosphate; D-Glucose; Adenosine; AMP; Deoxyadenosine; Deoxycytidine; D-Ribose; Heme; HYXN; Inosine; LACT; L-Arabinose; Maltose; Niacin; Pyridoxal; Riboflavin; Sucrose; Thyminose; Uracil; Uridine; PAN; D-Fructose; D-Mannose; beta D-Galactose; Starch; Melibiose.